De Novo Triacylglycerol Biosynthesis TG(18:0/16:0/18:1(11Z)) (PW133456)

Organism: Mus musculus
Category: Metabolic
Propagated by homology from PW016919

Reactions among these elements
1. PA(18:0/16:0) + Water => DG(18:0/16:0/0:0) + Phosphate; catalyst: Phosphatidate phosphatase
2. DG(18:0/16:0/0:0) + cis-Vaccenoyl-CoA => TG(18:0/16:0/18:1(11Z))[iso6] + Coenzyme A; catalyst: Diacylglycerol O-acyltransferase
3. Dihydroxyacetone phosphate + NADH => Glycerol 3-phosphate + NAD; catalyst: Glycerol-3-phosphate dehydrogenase [NAD(+)], cytoplasmic (Gpd1)
4. Stearoyl-CoA + Glycerol 3-phosphate => Coenzyme A + LysoPA(18:0/0:0); catalyst: Glycerol-3-phosphate acyltransferase (Gpam), glycerol-3-phosphate acyltransferase

Proteins
Glycerol-3-phosphate dehydrogenase [NAD(+)], cytoplasmic (Gpd1, P13707)

Metabolites
cis-Vaccenoyl-CoA; Coenzyme A; DG(18:0/16:0/0:0); Dihydroxyacetone phosphate; Glycerol 3-phosphate; Hydrogen Ion; LysoPA(18:0/0:0); NAD; NADH; PA(18:0/16:0); Phosphate; Stearoyl-CoA; TG(18:0/16:0/18:1(11Z))[iso6]; Water

Summary
A triglyceride (TG, triacylglycerol, TAG, or triacylglyceride) is an ester derived from glycerol and three fatty acids. Triglycerides are the main constituents of body fat in humans and other animals, as well as vegetable fat. They are also present in the blood to enable the bidirectional transference of adipose fat and blood glucose from the liver, and are a major component of human skin oils. (Wikipedia) De novo biosynthesis of triglycerides is also known as the phosphatidic acid pathway, and it is mainly associated with the liver and adipose tissue. All membrane-localized enzymes are coloured dark green in the image. First, dihydroxyacetone phosphate (or glycerone phosphate) from glycolysis is used by the cytosolic enzyme glycerol-3-phosphate dehydrogenase [NAD(+)] to synthesize sn-glycerol 3-phosphate. Second, the mitochondrial outer membrane enzyme glycerol-3-phosphate acyltransferase esterifies an acyl-group to the sn-1 position of sn-glycerol 3-phosphate to form 1-acyl-sn-glycerol 3-phosphate (lysophosphatidic acid or LPA). The next three steps are localized to the endoplasmic reticulum membrane. The enzyme 1-acyl-sn-glycerol-3-phosphate acyltransferase converts LPA into phosphatidic acid (1,2-diacyl-sn-glycerol 3-phosphate) by esterifying an acyl-group to the sn-2 position of the glycerol backbone. Next, magnesium-dependent phosphatidate phosphatase catalyzes the conversion of phosphatidic acid into diacylglycerol. Last, the enzyme diacylglycerol O-acyltransferase synthesizes triacylglycerol from diacylglycerol and a fatty acyl-CoA.